KBase model GCF_001021045.1: Pentose phosphate pathway
Organism: Corynebacterium testudinoris
11 reactions and 11 genes.
The model file names no subsystems; reactions are grouped by the subsystem or pathway that their identifiers have in BiGG, VMH, KEGG or MetaCyc, so a group may be only a fragment of its pathway.

- ATP + D-Ribose <=> ADP + H+ + ribose-5-phosphate in the cytosol. ATP:D-ribose 5-phosphotransferase (EC 2.7.1.15), encoded by CTEST_RS09630. KEGG R01051.
- ribose-5-phosphate <=> D-Ribulose5-phosphate in the cytosol. D-ribose-5-phosphate aldose-ketose-isomerase (EC 5.3.1.6), encoded by CTEST_RS10215. KEGG R01056.
- D-Ribulose5-phosphate <=> D-Xylulose5-phosphate in the cytosol. D-Ribulose-5-phosphate 3-epimerase (EC 5.1.3.1), encoded by CTEST_RS07080. KEGG R01529.
- Glyceraldehyde3-phosphate + Sedoheptulose7-phosphate <=> ribose-5-phosphate + D-Xylulose5-phosphate in the cytosol. Sedoheptulose-7-phosphate:D-glyceraldehyde-3-phosphate glycolaldehyde transferase (EC 2.2.1.1), encoded by CTEST_RS06980. KEGG R01641.
- ATP + ribose-5-phosphate <=> AMP + H+ + PRPP in the cytosol. ATP:D-ribose-5-phosphate diphosphotransferase (EC 2.7.6.1), encoded by CTEST_RS04110. KEGG R01049.
- deoxyribose-5-phosphate <=> Acetaldehyde + Glyceraldehyde3-phosphate in the cytosol. 2-deoxy-D-ribose-5-phosphate acetaldehyde-lyase (D-glyceraldehyde-3-phosphate-forming) (EC 4.1.2.4), encoded by CTEST_RS01480 and CTEST_RS08435. KEGG R01066.
- Glyceraldehyde3-phosphate + Sedoheptulose7-phosphate <=> D-fructose-6-phosphate + D-Erythrose4-phosphate in the cytosol. sedoheptulose-7-phosphate:D-glyceraldehyde-3-phosphate glyceronetransferase (EC 2.2.1.2), encoded by CTEST_RS06985. KEGG R08575.
- ADP + H+ + deoxyribose-5-phosphate <=> ATP + Thyminose in the cytosol. Deoxyribokinase (EC 2.7.1.15), encoded by CTEST_RS09630. KEGG R02750.
- NADP + beta-D-Glucose 6-phosphate <=> NADPH + H+ + 6-phospho-D-glucono-1-5-lactone in the cytosol. beta-D-Glucose-6-phosphate:NADP+ 1-oxoreductase (EC 1.1.1.49), encoded by CTEST_RS06990. KEGG R02736.
- H2O + 6-phospho-D-glucono-1-5-lactone => H+ + 6-Phospho-D-gluconate in the cytosol. 6-Phospho-D-glucono-1,5-lactone lactonohydrolase (EC 3.1.1.31), encoded by CTEST_RS07000. KEGG R02035.
- NADP + 6-Phospho-D-gluconate => NADPH + CO2 + D-Ribulose5-phosphate in the cytosol. 6-Phospho-D-gluconate:NADP+ 2-oxidoreductase (decarboxylating) (EC 1.1.1.351, 1.1.1.44), encoded by CTEST_RS06370. KEGG R01528.

Genes: CTEST_RS10215, CTEST_RS09630, CTEST_RS07080, CTEST_RS07000, CTEST_RS06985, CTEST_RS01480, CTEST_RS08435, CTEST_RS04110, CTEST_RS06370, CTEST_RS06980, CTEST_RS06990